lane122s000520_bin.1.p (franciscozorrilla/soil_auxo), a genome-scale metabolic model of an organism or community that the file does not name: subsystems with one or two reactions
The model file names no subsystems; reactions are grouped by the subsystem or pathway that their identifiers have in BiGG, VMH, KEGG or MetaCyc, so a group may be only a fragment of its pathway.

PHAs Metabolism
- (R)-3-Hydroxyoctanoyl-[acyl-carrier protein] + CoA ⇌ Acyl carrier protein + (R)-Hydroxyoctanoyl-CoA in the cytosol. 3 Hydroxyacyl ACPCoA Transacylase, no gene assigned.
- (R)-Hydroxyoctanoyl-CoA ⇌ H2O + Trans-Oct-2-enoyl-CoA in the cytosol. 3 hydroxyacyl Coa dehydratase   3R  3 hydroxyoctanoyl CoA, no gene assigned.

Benzoate degradation
- CoA + 3-Oxoadipyl-CoA → Acetyl-CoA + Succinyl-CoA in the cytosol. 3-oxoadipyl-CoA thiolase (EC 2.3.1.16, 2.3.1.174), encoded by NODE_2_length_252337_cov_38_552993_171 or NODE_54_length_29077_cov_36_820655_23.

Cofactor and Prosthetic Group Biosynthesis, Thiamine Metabolism
- 4-Hydroxy-benzyl alcohol + NAD+ ⇌ 4-Hydroxybenzaldehyde + H+ + NADH in the cytosol. 4 hydroxy benzyl alcohol dehydrogenase, no gene assigned.

Energy Production and Conversion
- H+ + Pyruvate + Thiamine diphosphate → CO2 + Hydroxy ethyl Thiamin diphosphate in the cytosol. Acetolactate synthase (EC 2.2.1.6), no gene assigned.

Alternate Carbon, Butanediol Metabolism
- R Acetoin + CoA + NAD+ → Acetaldehyde + Acetyl-CoA + H+ + NADH in the cytosol. Acetoin dehydrogenase, encoded by NODE_10_length_141462_cov_35_620426_134 or (NODE_79_length_13396_cov_5_582251_3 and NODE_93_length_10130_cov_25_550880_8).

Pyruvate Met
- Acetyl phosphate + H2O → Acetate + H+ + Phosphate in the cytosol. Acylphosphatase (2) (EC 3.6.1.7), no gene assigned.

Lysine biosynthesis
- L-Glutamate + N-Acetyl-L-2-amino-6-oxopimelate ⇌ 2-Oxoglutarate + N6-Acetyl-LL-2,6-diaminoheptanedioate in the cytosol. E N-acetyl-L,L-diaminopimelate aminotransferase (EC 2.6.1.-), encoded by NODE_42_length_46430_cov_27_869199_37.

Vitamins & Cofactor Biosynthesis
- Adenosyl cobinamide + H2O ⇌ Adenosyl-cobyric acid + 1-Aminopropan-2-ol in the cytosol. MNXR85327 (EC 3.5.1.90), no gene assigned.

Purine metabolism (De novo)
- 5-amino-1-(5-phospho-D-ribosyl)imidazole + ATP + CO2 + H2O → 5-amino-1-(5-phospho-D-ribosyl)imidazole-4-carboxylate + ADP + 2 H+ + Phosphate in the cytosol. Phosphoribosylaminoimidazole carboxylase  ATP dependent, encoded by NODE_28_length_66645_cov_29_555778_34 and NODE_28_length_66645_cov_29_555778_35.

1 2 Propanediol Catabolism
- H+ + NADH + Propanal ⇌ NAD+ + 1-Propanol in the cytosol. Alcohol dehydrogenase Propanal (EC 1.1.1.1, 1.1.1.2, 1.1.1.202, 1.1.1.21, 1.1.1.51), encoded by NODE_65_length_21357_cov_30_159680_11 or NODE_77_length_13890_cov_7_880041_11.

Redox Metabolism
- Formaldehyde + H2O + NAD+ → Formate + 2 H+ + NADH in the cytosol. Aldehyde dehydrogenase  formaldehyde  NAD (EC 1.2.1.46), encoded by NODE_8_length_149207_cov_28_967458_42.

Lysine degradation
- H2O + (S)-Methylmalonate semialdehyde + NAD+ ⇌ 2 H+ + Methylmalonate + NADH in the cytosol. ALDH_1, no gene assigned.
- Glutaryl-CoA mitochondria ⇌ Crotonoyl-CoA + CO2 + H+ in the cytosol. GCDH, no gene assigned.

Sulfur metabolism
- Adenosine 5'-phosphosulfate + Reduced thioredoxin → AMP + 2 H+ + Sulfite + Oxidized thioredoxin in the cytosol. Adenosine 5'-phosphosulfate reductase; (EC 1.8.4.10), encoded by NODE_10_length_141462_cov_35_620426_45.
- 2 H+ + Adenosine 3',5'-bisphosphate + Sulfate ⇌ H2O + 3'-Phosphoadenylyl sulfate in the cytosol. PAPSSH (EC 3.6.2.2), no gene assigned.

Alanine, aspartate and glutamate metabolism
- L-Aspartate + H+ → L-Alanine + CO2 in the cytosol. Aspartate 4-decarboxylase (EC 4.1.1.12), encoded by NODE_66_length_19909_cov_5_414078_17.
- H+ + Malonate semialdehyde ⇌ Acetaldehyde + CO2 in the cytosol. MSADC, no gene assigned.

Nicotinate and nicotinamide metabolism
- L-Aspartate + NAD+ → 2 H+ + Iminoaspartate + NADH in the cytosol. L-aspartate oxidase (EC 1.4.1.21), encoded by NODE_1_length_260173_cov_40_633651_72.
- H+ + Nicotinate + 5-Phospho-alpha-D-ribose 1-diphosphate ⇌ Nicotinate D-ribonucleotide + Diphosphate in the cytosol. NAPRTase (rev) (EC 2.4.2.11), encoded by NODE_34_length_53892_cov_24_801747_12.

arsenate detoxification II
- Arsenate + Reduced thioredoxin + 2 H+ → Arsenite + H2O + Oxidized thioredoxin in the cytosol. Arsenate reductase (thioredoxin) (EC 1.20.4.1, 1.20.4.4), encoded by NODE_22_length_78072_cov_31_461145_12.

Transport of unknown mechanism
- Biotin [cytosol] ⇌ Biotin [extracellular space]. Release of biotin across the basolatral membrane, no gene assigned.
- 2,3-Dihydroxybenzoate [cytosol] + H+ [cytosol] → 2,3-dihydroxybenzoate [extracellular space]. DH23t, no gene assigned.

Phenylalanine, tyrosine and tryptophan biosynthesis
- 3-(4-Hydroxyphenyl)pyruvate + H+ ⇌ 4-Hydroxyphenylacetaldehyde + CO2 in the cytosol. C4HP, no gene assigned.
- 3-Dehydroshikimate + H+ + NADH → NAD+ + Shikimate in the cytosol. SKDH_1, no gene assigned.

ROS Detoxification
- 2 Hydrogen peroxide → 2 H2O + O2 in the cytosol. Catalase (EC 1.11.1.21, 1.11.1.6), encoded by NODE_18_length_100031_cov_26_135392_84.
- 2 H+ + 2 Superoxide anion → Hydrogen peroxide + O2 in the cytosol. Superoxide dismutase (EC 1.15.1.1), encoded by NODE_1_length_260173_cov_40_633651_70 or NODE_37_length_50166_cov_39_531155_17.

Heavy Metal Tolerance
- Cadmium [periplasm] + H+ [periplasm] → Cadmium [extracellular space] + H+ [cytosol]. Cadmium  Cd2  transport out via proton antiport  periplasmexternal, no gene assigned.

Cellulose Metabolism
- Cellobiose + Phosphate ⇌ D-Glucose 1-phosphate + D-Glucose in the cytosol. Cellobiose phosphorylase (EC 2.4.1.20), encoded by NODE_2_length_252337_cov_38_552993_115.

Other Amino Acid Metabolism
- Choline + NAD+ → Betaine aldehyde + H+ + NADH in the cytosol. Choline dehydrogenase (EC 1.1.1.1), encoded by NODE_77_length_13890_cov_7_880041_11.
- D-Alanine + H2O + O2 → Hydrogen peroxide + Ammonium + Pyruvate in the cytosol. D amino acid oxidase (EC 1.4.3.19, 1.4.3.3), encoded by NODE_12_length_131259_cov_34_748411_111.

Other function
- Choline + FAD → Betaine aldehyde + FADH2 in the cytosol. Choline dehydrogenase  FAD dependent (EC 1.1.99.1), encoded by NODE_65_length_21357_cov_30_159680_11.

Carbon metabolism
- Carbon monoxide + 2 Oxidized ferredoxin + H2O ⇌ CO2 + 2 Reduced ferredoxin + 2 H+ in the cytosol. MNXR26399, no gene assigned.

Energy Metabolism
- 2 Ferrocytochrome C [cytosol] + 4 H+ [cytosol] + 0.5 O2 [cytosol] → 2 Ferricytochrome c [cytosol] + H2O [cytosol] + 2 H+ [periplasm]. Cytochrome-c oxidase (2 protons translocated) periplasm (EC 1.9.3.1), encoded by NODE_24_length_73128_cov_31_136945_1 and NODE_24_length_73128_cov_31_136945_3 and NODE_2_length_252337_cov_38_552993_214.
- 2 Ferricytochrome c [cytosol] + H+ [cytosol] + Menaquinol 8 [cytosol] → 2 Ferrocytochrome C [cytosol] + 3 H+ [periplasm] + Menaquinone 8 [cytosol]. Menaquinone cytochrome oxidoreductase (periplasmic) 3 proton translocated / 2e-, no gene assigned.

Phenylacetyl-CoA pathway
- 1,2-Dihydroxy-1,2-dihydrophenylacetyl-CoA + CoA + 2 H2O → (3S)-3-Hydroxyadipyl-CoA + Acetyl-CoA + Hydrogen + H+ in the cytosol. 1,2-Dihydroxy-1,2-dihydrophenylacetyl-CoA Hydratase/Isomerase/Ketothiolase complex, encoded by NODE_10_length_141462_cov_35_620426_143 and NODE_54_length_29077_cov_36_820655_23 and NODE_6_length_164025_cov_32_611035_85.
- (3S)-3-Hydroxyadipyl-CoA → Hydrogen + 3-Oxoadipyl-CoA in the cytosol. 3-hydroxyadipyl-CoA dehydrogenase, encoded by NODE_25_length_73087_cov_30_580126_62.

Riboflavin metabolism
- GTP + 3 H2O → 2 5 Diamino 6 hydroxy 4 5 phosphoribosylamino pyrimidine + Formate + 2 H+ + Diphosphate in the cytosol. GTP cyclohydrolase II, encoded by NODE_10_length_141462_cov_35_620426_126.
- 2 5 Diamino 6 hydroxy 4 5 phosphoribosylamino pyrimidine + H2O + H+ → 5-Amino-6-(5'-phosphoribosylamino)uracil + Ammonium in the cytosol. Diaminohydroxyphosphoribosylaminopyrimidine deaminase, no gene assigned.

Inositol Metabolism
- D-2,3-Diketo 4-deoxy-epi-inositol + H2O → 2-Deoxy-5-keto-D-gluconic acid + H+ in the cytosol. D-2,3-Diketo 4-deoxy-epi-inositol dehydratase (EC 3.7.1), encoded by NODE_1_length_260173_cov_40_633651_116 and NODE_1_length_260173_cov_40_633651_118.

Alternate Carbon, Ascorbate and Aldarate Metabolism
- 2 5 Dioxopentanoate + H2O + NADP+ ⇌ 2-Oxoglutarate + 2 H+ + NADPH in the cytosol. Ketoglutarate semialdehyde dehydrogenase, no gene assigned.

Fatty acid activation
- ATP + CoA + Octanoate (n-C8:0) → AMP + Octanoyl-CoA (n-C8:0CoA) + Diphosphate in the cytosol. Fatty-acid--CoA ligase (octanoate) (EC 6.2.1.3), no gene assigned.

Fatty Acid Metabolism
- Decanoate (n-C10:0) + 3 H+ + Malonyl CoA + 2 NADPH → CO2 + CoA + Dodecanoate (n-C12:0) + H2O + 2 NADP+ in the cytosol. Fatty acid synthase  n C120 (EC 2.3.1.85), no gene assigned.

Methane metabolism
- Formate + NAD+ → CO2 + NADH in the cytosol. Formate dehydrogenase (EC 1.2.1.2), encoded by NODE_32_length_56256_cov_30_875914_18.

Iron uptake and metabolism
- Iron (Fe3+) + Pyoverdine P putida specific ⇌ Ferrypyoverdine P putida KT2440 specific in the extracellular space. Ferripyoverdine complex formation  P putida KT2440 specific, spontaneous (no gene).

PEP-dependent transporter
- L-fuculose [extracellular space] + Phosphoenolpyruvate [cytosol] → L-Fuculose 1-phosphate [cytosol] + Pyruvate [cytosol]. FUCpts, no gene assigned.

Glycolysis
- D-Gluconate [periplasm] + Ubiquinone-8 [cytosol] ⇌ 2-Dehydro-D-gluconate [periplasm] + Ubiquinol-8 [cytosol]. Gluconate 2 dehydrogenase  periplasm, no gene assigned.

Galactose metabolism
- D-Galactose 6-phosphate ⇌ D-Tagatose 6-phosphate in the cytosol. Galactose-6-phosphate isomerase, no gene assigned.
- Beta D-Galactose → D-Galactose in the cytosol. Aldose 1-epimerase (galactose) (EC 5.1.3.3), encoded by NODE_2_length_252337_cov_38_552993_166.

One carbon pool by folate
- S Aminomethyldihydrolipoylprotein CH6NS2X + 5,6,7,8-Tetrahydrofolate → Dihydrolipolprotein H2S2X + 5,10-Methylenetetrahydrofolate + Ammonium in the cytosol. Glycine cleavage complex (EC 2.1.2.10), encoded by NODE_5_length_188628_cov_32_334965_89.

Vitamin B12 and protoheme metabolism
- Adenosyl cobinamide + GTP ⇌ Adenosyl cobinamide phosphate + GDP + H+ in the cytosol. GDOCBIK, no gene assigned.

Glyoxylate Metabolism
- Glyoxylate + H+ + NADH → Glycolate + NAD+ in the cytosol. Glycolate dehydrogenase (NAD) (EC 1.1.1.26, 1.1.1.29, 1.1.1.79), encoded by NODE_18_length_100031_cov_26_135392_33 or NODE_21_length_80936_cov_36_341100_54 or NODE_29_length_64726_cov_29_767653_4 or NODE_43_length_44457_cov_31_465412_39 or NODE_6_length_164025_cov_32_611035_69.
- Glyoxylate + H+ + NADPH → Glycolate + NADP+ in the cytosol. Glycolate dehydrogenase (NADP) (EC 1.1.1.79), encoded by NODE_18_length_100031_cov_26_135392_33 or NODE_21_length_80936_cov_36_341100_54 or NODE_29_length_64726_cov_29_767653_4 or NODE_43_length_44457_cov_31_465412_39 or NODE_6_length_164025_cov_32_611035_69.

Calvin cycle/Pentose phosphate pathway
- (R)-S-Lactoylglutathione ⇌ Reduced glutathione + Methylglyoxal in the cytosol. Glyoxalase I; Ni-dependent (EC 4.4.1.5), encoded by NODE_23_length_76742_cov_30_671389_10.

Alternate Carbon and Nitrogen source, Dipeptide Metabolism
- Glycylphenylalanine + H2O → Glycine + L-Phenylalanine in the cytosol. Hydrolysis of glycylphenylalanine (EC 3.4.11.2), no gene assigned.

Transport, ABC system
- ATP [cytosol] + Glycylphenylalanine [periplasm] + H2O [cytosol] → ADP [cytosol] + Glycylphenylalanine [cytosol] + H+ [cytosol] + Phosphate [cytosol]. L Glycinilphenylalanin  Gly Phe  transport via ABC system  periplasm, no gene assigned.

Carbohydrate Metabolism
- Alpha D-glucose ⇌ D-Glucose in the cytosol. Aldose 1-epimerase (EC 5.1.3.3), encoded by NODE_2_length_252337_cov_38_552993_166.

Terpenoid backbone biosynthesis
- Hydroxymethylglutaryl CoA → Acetoacetate + Acetyl-CoA in the cytosol. Hydroxymethylglutaryl-CoA lyase (EC 4.1.3.4), no gene assigned.

Fatty acid elongation
- Acetyl-CoA + 20 H+ + 7 Malonyl CoA + 14 NADPH → 7 CO2 + 8 CoA + 6 H2O + Hexadecanoate (n-C16:0) + 14 NADP+ in the cytosol. B-ketoacyl synthetase (palmitate, n-C16:0) (EC 2.3.1.41, 2.3.1.85), encoded by (NODE_1_length_260173_cov_40_633651_5 and NODE_1_length_260173_cov_40_633651_8 and NODE_93_length_10130_cov_25_550880_2) or (NODE_10_length_141462_cov_35_620426_121 and NODE_1_length_260173_cov_40_633651_5 and NODE_1_length_260173_cov_40_633651_8 and NODE_93_length_10130_cov_25_550880_2).

Channel-type facilitator
- H+ [extracellular space] + Potassium [cytosol] → H+ [cytosol] + Potassium [extracellular space]. Potassium transport out via proton antiport, encoded by NODE_1_length_260173_cov_40_633651_225 or NODE_1_length_260173_cov_40_633651_226 or NODE_1_length_260173_cov_40_633651_228 or NODE_1_length_260173_cov_40_633651_229 or NODE_1_length_260173_cov_40_633651_230 or NODE_3_length_207985_cov_35_192022_129.

Starch and sucrose metabolism
- H2O + Maltose 6'-phosphate ⇌ D-Glucose 6-phosphate + D-Glucose in the cytosol. Maltose 6  phosphate glucosidase (EC 3.2.1.122), no gene assigned.
- H2O + Maltose → 2 D-Glucose in the cytosol. Alpha glucosidase (EC 3.2.1.20), encoded by NODE_14_length_111678_cov_27_842421_3 or NODE_45_length_40089_cov_17_948690_8.

Cofactor and Prosthetic Group Biosynthesis, Terpenoid backbone biosynthesis
- 2-C-methyl-D-erythritol 4-phosphate + CTP + H+ → 4-(cytidine 5'-diphospho)-2-C-methyl-D-erythritol + Diphosphate in the cytosol. 2-C-methyl-D-erythritol 4-phosphate cytidylyltransferase, no gene assigned.

Cysteine and methionine metabolism
- L-Methionine ⇌ D-Methionine in the cytosol. METRR, no gene assigned.

Inositol phosphate metabolism
- D-Glucose 6-phosphate → 1D-myo-Inositol 1-phosphate in the cytosol. Myo Inositol 1 phosphate synthase (EC 5.5.1.4), no gene assigned.

Propanoate metabolism
- CoA + (S)-Methylmalonate semialdehyde + NAD+ → CO2 + NADH + Propanoyl-CoA in the cytosol. (S)-Methylmalonate semialdehyde:NAD+ oxidoreductase (CoA-propanoylating) (EC 1.2.1.27), no gene assigned.
- ATP + Bicarbonate + Propanoyl-CoA → ADP + H+ + (S)-Methylmalonyl-CoA + Phosphate in the cytosol. Propionyl-CoA carboxylase (EC 6.4.1.3), encoded by NODE_43_length_44457_cov_31_465412_24.

Respiratory chain
- 3 H+ [cytosol] + Menaquinone 6 [cytosol] + NADPH [cytosol] → 2 H+ [extracellular space] + Menaquinol 6 [cytosol] + NADP+ [cytosol]. NDH 1, encoded by NODE_17_length_102421_cov_15_625879_21.

Biomass and maintenance functions
- ATP + H2O → ADP + H+ + Phosphate in the cytosol. Nucleoside-triphosphatase (ATP) (EC 3.6.1.15, 3.6.1.3, 3.6.1.5, 3.6.1.8, 3.6.3.1, 3.6.3.10, 3.6.3.11, 3.6.3.12, 3.6.3.14, 3.6.3.15, 3.6.3.16, 3.6.3.17, 3.6.3.18, 3.6.3.19, 3.6.3.2, 3.6.3.20, 3.6.3.21, 3.6.3.22, 3.6.3.23, 3.6.3.24, 3.6.3.25, 3.6.3.26, 3.6.3.27, 3.6.3.28, 3.6.3.29, 3.6.3.3, 3.6.3.30, 3.6.3.31, 3.6.3.32, 3.6.3.33, 3.6.3.34, 3.6.3.35, 3.6.3.36, 3.6.3.37, 3.6.3.38, 3.6.3.39, 3.6.3.4, 3.6.3.40, 3.6.3.41, 3.6.3.42, 3.6.3.43, 3.6.3.44, 3.6.3.46, 3.6.3.47, 3.6.3.48, 3.6.3.49, 3.6.3.5, 3.6.3.50, 3.6.3.51, 3.6.3.52, 3.6.3.53, 3.6.3.54, 3.6.3.6, 3.6.3.7, 3.6.3.8, 3.6.3.9, 3.6.4.1, 3.6.4.10, 3.6.4.11, 3.6.4.12, 3.6.4.13, 3.6.4.2, 3.6.4.3, 3.6.4.4, 3.6.4.5, 3.6.4.6, 3.6.4.7, 3.6.4.8, 3.6.4.9), encoded by NODE_21_length_80936_cov_36_341100_32.
- ATP + H2O → ADP + H+ + Phosphate in the cytosol. ATP maintenance requirement (EC 3.6.1.15, 3.6.1.3, 3.6.1.5), no gene assigned.

Nitrite metabolism
- Nitrate + Reduced thioredoxin → H2O + Nitrite + Oxidized thioredoxin in the cytosol. NTRARz, encoded by NODE_11_length_134574_cov_25_694811_90.

Phenylalanine metabolism
- Hydrogen + O2 + Phenylacetyl-CoA → 1,2-Dihydroxy-1,2-dihydrophenylacetyl-CoA in the cytosol. Phenylacetyl-CoA oxygenase/reductase, encoded by NODE_16_length_105790_cov_27_143199_81 and NODE_62_length_23368_cov_36_435748_16.
- O2 + Phenylpyruvate → 2-Hydroxyphenylacetate + CO2 in the cytosol. Phenylpyruvate:oxygen oxidoreductase (hydroxylating,decarboxylating) (EC 1.13.11.27), encoded by NODE_8_length_149207_cov_28_967458_126.

Aromatic Compounds Degradation, Phenylacetyl CoA Catabolom
- H+ + Phenylpyruvate → CO2 + Phenylacetaldehyde in the cytosol. Phenylpyruvate decarboxylase (EC 4.1.1.-, 4.1.1.43), no gene assigned.

Translation
- Alpha-D-Ribose 5-phosphate + Uracil → H2O + Pseudouridine 5 phosphate in the cytosol. Pseudouridylate synthase, encoded by NODE_50_length_33727_cov_31_242229_14.

Raffinose Metabolism
- H2O + Raffinose → D-Fructose + Melibiose in the cytosol. Raffinose hydrolyzing enzyme (EC 3.2.1.26), encoded by NODE_5_length_188628_cov_32_334965_82.

Glycogen and sucrose metabolism
- H2O + Sucrose 6-phosphate → Phosphate + Sucrose in the cytosol. Sucrose-phosphate phosphatase (EC 3.1.3.24), no gene assigned.

Oxidoreduction of electron transfer metabolites
- H+ + NADPH + Succinyl-CoA ⇌ CoA + NADP+ + Succinic semialdehyde in the cytosol. Succinyl-coA reductase (NADPH) (EC 1.2.1.76), encoded by NODE_15_length_107635_cov_22_937606_44.

Sulfur Cysteine and methionine metabolism
- 6 Reduced ferredoxin + 8 H+ + Sulfite → 6 Oxidized ferredoxin + 3 H2O + Hydrogen sulfide in the cytosol. Ferredoxin-sulfite reductase (EC 1.8.7.1), no gene assigned.

Thiamine metabolism
- ATP + Thiamin → AMP + H+ + Thiamine diphosphate in the cytosol. Thiamine diphosphokinase (EC 2.7.6.2), no gene assigned.

Tryptophan metabolism
- 2-Oxoglutarate + L-Tryptophan ⇌ L-Glutamate + Indolepyruvate in the cytosol. Tryptophan transaminase (EC 2.6.1.27), encoded by NODE_15_length_107635_cov_22_937606_6 or NODE_22_length_78072_cov_31_461145_31 or NODE_32_length_56256_cov_30_875914_34 or NODE_7_length_151870_cov_23_021457_67.

UREA CYCLE
- H2O + 2 H+ + Urea → CO2 + 2 Ammonium in the cytosol. Urease (EC 3.5.1.5), encoded by NODE_12_length_131259_cov_34_748411_15 and NODE_12_length_131259_cov_34_748411_21.